beta-Alanine metabolism in Firmicutes bacterium CAG:145
Subsystem of 1263005.0 (lanl/friendlyNets), a genome-scale metabolic model of Firmicutes bacterium CAG:145. It holds 3 reactions and 3 genes.
The model file names no subsystems; reactions are grouped by the subsystem or pathway that their identifiers have in BiGG, VMH, KEGG or MetaCyc, so a group may be only a fragment of its pathway.

1. L-aspartate 1-carboxy-lyase (beta-alanine-forming) (rxn00346_c0), EC 4.1.1.11, 4.1.1.15
   L-Aspartate + H+ => beta-Alanine + CO2  (cytosol)
   Genes: CDB02221.1

2. 3-aminopropanal:NAD+ oxidoreductase (rxn00653_c0), EC 1.2.1.-, 1.2.1.19, 1.2.1.3
   NADH + 2 H+ + beta-Alanine <=> 3-Aminopropanal + H2O + NAD  (cytosol)
   Genes: CDB03169.1

3. (R)-Pantoate:beta-alanine ligase (AMP-forming) (rxn01791_c0), EC 6.3.2.1
   Pantoate + ATP + beta-Alanine => PPi + AMP + 2 H+ + PAN  (cytosol)
   Genes: CDB02222.1

Genes: CDB02221.1, CDB03169.1, CDB02222.1